One subsystem of KBase model GCF_000455605.1, a genome-scale metabolic model of Flavobacterium indicum GPTSA100-9 = DSM 17447: 17 reactions and 4 genes.
The model file names no subsystems; reactions are grouped by the subsystem or pathway that their identifiers have in BiGG, VMH, KEGG or MetaCyc, so a group may be only a fragment of its pathway.

1. (S)-3-Hydroxyhexadecanoyl-CoA:NAD+ oxidoreductase, EC 1.1.1.211, 1.1.1.35
   NAD + (S)-3-Hydroxyhexadecanoyl-CoA <=> NADH + H+ + 3-Oxopalmitoyl-CoA  (cytosol)
   Genes: KQS_RS03995
   KEGG R04737

2. myristoyl-CoA:acetylCoA C-myristoyltransferase, EC 2.3.1.155, 2.3.1.16
   Acetyl-CoA + Myristoyl-CoA <=> CoA + 3-Oxopalmitoyl-CoA  (cytosol)
   Genes: KQS_RS03990
   KEGG R03991

3. Hexanoyl-CoA:acetyl-CoA C-acyltransferase, EC 2.3.1.16
   Acetyl-CoA + Hexanoyl-CoA <=> CoA + 3-Oxooctanoyl-CoA  (cytosol)
   Genes: KQS_RS03990
   KEGG R04747

4. (S)-Hydroxyoctanoyl-CoA:NAD+ oxidoreductase, EC 1.1.1.211, 1.1.1.35
   NAD + (S)-Hydroxyoctanoyl-CoA <=> NADH + H+ + 3-Oxooctanoyl-CoA  (cytosol)
   Genes: KQS_RS03995
   KEGG R04745

5. (S)-Hydroxydecanoyl-CoA hydro-lyase, EC 4.2.1.17, 4.2.1.74
   (S)-Hydroxydecanoyl-CoA <=> H2O + (2E)-Decenoyl-CoA  (cytosol)
   Genes: KQS_RS00735
   KEGG R04744

6. (S)-3-Hydroxydodecanoyl-CoA hydro-lyase, EC 4.2.1.17, 4.2.1.74
   (S)-3-Hydroxydodecanoyl-CoA <=> H2O + (2E)-Dodecenoyl-CoA  (cytosol)
   Genes: KQS_RS00735
   KEGG R04170

7. (S)-3-Hydroxytetradecanoyl-CoA:NAD+ oxidoreductase, EC 1.1.1.211, 1.1.1.35
   NAD + (S)-3-Hydroxytetradecanoyl-CoA <=> NADH + H+ + 3-Oxotetradecanoyl-CoA  (cytosol)
   Genes: KQS_RS03995
   KEGG R04739

8. Lauroyl-CoA:acetyl-CoA C-acyltransferase, EC 2.3.1.16
   Acetyl-CoA + Lauroyl-CoA <=> CoA + 3-Oxotetradecanoyl-CoA  (cytosol)
   Genes: KQS_RS03990
   KEGG R03858

9. (S)-3-Hydroxyhexadecanoyl-CoA hydro-lyase, EC 4.2.1.17, 4.2.1.74
   (S)-3-Hydroxyhexadecanoyl-CoA <=> H2O + (2E)-Hexadecenoyl-CoA  (cytosol)
   Genes: KQS_RS00735
   KEGG R04738

10. (S)-Hydroxydecanoyl-CoA:NAD+ oxidoreductase, EC 1.1.1.211, 1.1.1.35
   NAD + (S)-Hydroxydecanoyl-CoA <=> NADH + H+ + 3-Oxodecanoyl-CoA  (cytosol)
   Genes: KQS_RS03995
   KEGG R04743

11. Octanoyl-CoA:acetyl-CoA C-acyltransferase, EC 2.3.1.16
   Acetyl-CoA + Octanoyl-CoA <=> CoA + 3-Oxodecanoyl-CoA  (cytosol)
   Genes: KQS_RS03990
   KEGG R03778

12. (S)-Hydroxyoctanoyl-CoA hydro-lyase, EC 4.2.1.17, 4.2.1.74
   (S)-Hydroxyoctanoyl-CoA <=> H2O + (2E)-Octenoyl-CoA  (cytosol)
   Genes: KQS_RS00735
   KEGG R04746

13. Decanoyl-CoA:acetyl-CoA C-acyltransferase, EC 2.3.1.16
   Acetyl-CoA + Decanoyl-CoA <=> CoA + 3-Oxododecanoyl-CoA  (cytosol)
   Genes: KQS_RS03990
   KEGG R04742

14. (S)-3-Hydroxydodecanoyl-CoA:NAD+ oxidoreductase, EC 1.1.1.211, 1.1.1.35
   NAD + (S)-3-Hydroxydodecanoyl-CoA <=> NADH + H+ + 3-Oxododecanoyl-CoA  (cytosol)
   Genes: KQS_RS03995
   KEGG R04741

15. (S)-Hydroxyhexanoyl-CoA:NAD+ oxidoreductase, EC 1.1.1.211, 1.1.1.35
   NAD + (S)-Hydroxyhexanoyl-CoA <=> NADH + H+ + 3-Oxohexanoyl-CoA  (cytosol)
   Genes: KQS_RS03995
   KEGG R04748

16. butanoyl-CoA:acetyl-CoA C-butanoyltransferase, EC 2.3.1.16, 2.3.1.9
   Acetyl-CoA + Butyryl-CoA <=> CoA + 3-Oxohexanoyl-CoA  (cytosol)
   Genes: KQS_RS03990 or (KQS_RS03990 and KQS_RS06155)
   KEGG R01177

17. (S)-3-Hydroxytetradecanoyl-CoA hydro-lyase, EC 4.2.1.17, 4.2.1.74
   (S)-3-Hydroxytetradecanoyl-CoA <=> H2O + (2E)-Tetradecenoyl-CoA  (cytosol)
   Genes: KQS_RS00735
   KEGG R04740

Genes: KQS_RS03995, KQS_RS03990, KQS_RS00735, KQS_RS06155

Subsystem: Fatty acid elongation